Skeletal Muscle ['T3(81416)'] (ACabbia/tissueModels-distance): Transport, Endoplasmic Reticular
Organism: an organism or community that the file does not name
62 reactions and 7 genes.
The model file names no subsystems; reactions are grouped by the subsystem or pathway that their identifiers have in BiGG, VMH, KEGG or MetaCyc, so a group may be only a fragment of its pathway.

1. glucuronidated compound transport
   5alpha-Dihydrotestosterone glucuronide [cytoplasm] ⇌ 5alpha-Dihydrotestosterone glucuronide [endoplasmic reticulum]

2. 5 alpha dihydrotesterone intracellular transport
   17beta-hydroxy-5alpha-androstan-3-one [endoplasmic reticulum] ⇌ 17beta-hydroxy-5alpha-androstan-3-one [cytoplasm]

3. cholesterol precursor intracellular transport
   cholesta-5,7-dien-3beta-ol [endoplasmic reticulum] ⇌ cholesta-5,7-dien-3beta-ol [cytoplasm]

4. acetyl-coa transport
   acetyl-CoA(4-) [cytoplasm] ⇌ acetyl-CoA(4-) [endoplasmic reticulum]
   Genes: HGNC:95

5. glucuronidated compound transport (ER)
   androsterone 3-glucosiduronic acid [cytoplasm] ⇌ androsterone 3-glucosiduronic acid [endoplasmic reticulum]

6. androsterone intracellular transport
   androsterone [endoplasmic reticulum] ⇌ androsterone [cytoplasm]

7. intracellular transport
   arachidonate [cytoplasm] ⇌ arachidonate [endoplasmic reticulum]

8. Asn-X-Ser/Thr transport (from ER to lysosome)
   protein-linked asparagine residue (N-glycosylation site) [endoplasmic reticulum] ⇌ protein-linked asparagine residue (N-glycosylation site) [lysosome]

9. ADP/ATP transporter, endoplasmic reticulum, EC 2.7.4.6
   ADP(3-) [endoplasmic reticulum] + ATP(4-) [cytoplasm] ⇌ ADP(3-) [cytoplasm] + ATP(4-) [endoplasmic reticulum]

10. AMP/ATP transporter, endoplasmic reticulum
   AMP(2-) [endoplasmic reticulum] + ATP(4-) [cytoplasm] ⇌ AMP(2-) [cytoplasm] + ATP(4-) [endoplasmic reticulum]

11. ceramide transport protein
   N-acylsphingosine [cytoplasm] ⇌ N-acylsphingosine [endoplasmic reticulum]
   Genes: HGNC:2205

12. ceramide transport protein
   D-glucosyl-N-acylsphingosine [cytoplasm] ⇌ D-glucosyl-N-acylsphingosine [endoplasmic reticulum]
   Genes: HGNC:2205

13. CO2 endoplasmic reticular transport via diffusion
   CO2 [cytoplasm] ⇌ CO2 [endoplasmic reticulum]

14. COA transporter, endoplasmic reticulum
   coenzyme A(4-) [cytoplasm] ⇌ coenzyme A(4-) [endoplasmic reticulum]

15. diacylglycerol ER export
   diglyceride [endoplasmic reticulum] → diglyceride [cytoplasm]

16. estradiol intracellular transport
   17beta-estradiol [endoplasmic reticulum] ⇌ 17beta-estradiol [cytoplasm]

17. estrone intracellular transport
   Estrone cytosol [endoplasmic reticulum] ⇌ Estrone cytosol [cytoplasm]

18. FADH2 transporter, endoplasmic reticulum
   FADH2(2-) [cytoplasm] → FADH2(2-) [endoplasmic reticulum]

19. FAD transporter, endoplasmic reticulum
   FAD [endoplasmic reticulum] → FAD [cytoplasm]

20. FOR transporter, endoplasmic reticulum
   formate [cytoplasm] ⇌ formate [endoplasmic reticulum]

21. glucose 6-phosphate endoplasmic reticular transport via diffusion
   D-glucopyranose 6-phosphate(2-) [cytoplasm] ⇌ D-glucopyranose 6-phosphate(2-) [endoplasmic reticulum]
   Genes: HGNC:4061

22. glucosaminyl-acylphosphatidylinositol ER flippase
   N-acetyl-D-glucosaminylphosphatidylinositol [cytoplasm] → N-acetyl-D-glucosaminylphosphatidylinositol [endoplasmic reticulum]

23. glucose transport, endoplasmic reticulum
   D-glucopyranose [cytoplasm] ⇌ D-glucopyranose [endoplasmic reticulum]

24. glucuronate endoplasmic reticular transport
   D-glucuronate [cytoplasm] → D-glucuronate [endoplasmic reticulum]

25. intracellular transport
   L-glutamate(1-) [cytoplasm] ⇌ L-glutamate(1-) [endoplasmic reticulum]

26. glutathione transport via diffusion
   glutathionate(1-) [cytoplasm] ⇌ glutathionate(1-) [endoplasmic reticulum]

27. L-gulonate endoplasmic reticular export
   L-gulonate [endoplasmic reticulum] → L-gulonate [cytoplasm]

28. H2O endoplasmic reticulum transport
   H2O [cytoplasm] ⇌ H2O [endoplasmic reticulum]

29. palmitate ER export
   palmitate [endoplasmic reticulum] → palmitate [cytoplasm]

30. H transporter, endoplasmic reticulum
   H+ [cytoplasm] ⇌ H+ [endoplasmic reticulum]

31. leukotriene intracellular transport
   leukotriene A4(1-) [cytoplasm] ⇌ leukotriene A4(1-) [endoplasmic reticulum]

32. leukotriene intracellular transport
   leukotriene D4 [cytoplasm] ⇌ leukotriene D4 [endoplasmic reticulum]

33. mannose efflux from endoplasmic reticulum
   D-mannose [endoplasmic reticulum] → D-mannose [cytoplasm]

34. NADPH transporter, endoplasmic reticulum
   NADPH(4-) [cytoplasm] → NADPH(4-) [endoplasmic reticulum]

35. NADP transporter, endoplasmic reticulum
   NADP(3-) [endoplasmic reticulum] → NADP(3-) [cytoplasm]

36. O2  transport, endoplasmic reticulum
   dioxygen [cytoplasm] ⇌ dioxygen [endoplasmic reticulum]

37. phosphatidylethanolamine scramblase
   phosphatidylethanolamine [cytoplasm] ⇌ phosphatidylethanolamine [endoplasmic reticulum]

38. phosphate transport, endoplasmic reticulum
   phosphate [endoplasmic reticulum] ⇌ phosphate [cytoplasm]
   Genes: HGNC:4061

39. Diphosphate transporter, endoplasmic reticulum
   diphosphate(3-) [cytoplasm] ⇌ diphosphate(3-) [endoplasmic reticulum]

40. Utilized transport
   phosphate [endoplasmic reticulum] + diphosphate(3-) [cytoplasm] ⇌ phosphate [cytoplasm] + diphosphate(3-) [endoplasmic reticulum]

41. sphingosine-1-phosphate transport
   sphingosine 1-phosphate(1-) [cytoplasm] ⇌ sphingosine 1-phosphate(1-) [endoplasmic reticulum]

42. glucuronidated compound transport
   testosterone 17-glucosiduronic acid [cytoplasm] ⇌ testosterone 17-glucosiduronic acid [endoplasmic reticulum]

43. testosterone intracellular transport
   testosterone [endoplasmic reticulum] ⇌ testosterone [cytoplasm]

44. lipid, flip-flop intracellular transport
   7alpha,12alpha-dihydroxycholest-4-en-3-one [cytoplasm] ⇌ 7alpha,12alpha-dihydroxycholest-4-en-3-one [endoplasmic reticulum]

45. 27 trihydroxy cholesterol transport
   7alpha,26-dihydroxycholesterol [endoplasmic reticulum] ⇌ 7alpha,26-dihydroxycholesterol [cytoplasm]

46. Postulated transport reaction
   aldehydo-N-acetyl-D-mannosamine [endoplasmic reticulum] → aldehydo-N-acetyl-D-mannosamine [extracellular space]

47. Postulated transport reaction
   N-[(R)-pantothenoyl]-L-cysteinate [cytoplasm] ⇌ N-[(R)-pantothenoyl]-L-cysteinate [mitochondrion]

48. Transport reaction
   3alpha,7alpha-dihydroxy-5beta-cholestan-26-oic acid [cytoplasm] → 3alpha,7alpha-dihydroxy-5beta-cholestan-26-oic acid [endoplasmic reticulum]

49. Transport reaction
   3alpha,7alpha,12alpha-trihydroxy-5beta-cholestan-26-oic acid [cytoplasm] → 3alpha,7alpha,12alpha-trihydroxy-5beta-cholestan-26-oic acid [endoplasmic reticulum]

50. Transport reaction
   linoleoyl-CoA [cytoplasm] ⇌ linoleoyl-CoA [endoplasmic reticulum]

51. ATP-binding Cassette (ABC) TCDB:3.A.1.208.8
   taurolithocholic acid sulfate(2-) [cytoplasm] + ATP(4-) [cytoplasm] + H2O [cytoplasm] → taurolithocholic acid sulfate(2-) [extracellular space] + ADP(3-) [cytoplasm] + H+ [cytoplasm] + phosphate [cytoplasm]
   Genes: HGNC:51

52. Utilized transport
   gamma-linolenoyl-CoA(4-) [cytoplasm] ⇌ gamma-linolenoyl-CoA(4-) [endoplasmic reticulum]

53. transport of Farnesyl diphosphate into the endoplasmic reticulum
   2-trans,6-trans-farnesyl diphosphate(3-) [cytoplasm] ⇌ 2-trans,6-trans-farnesyl diphosphate(3-) [endoplasmic reticulum]

54. UDPGlcA endoplasmic reticulum transport via UMP antiport
   UDP-alpha-D-glucuronate(3-) [endoplasmic reticulum] + UMP(2-) [cytoplasm] ⇌ UDP-alpha-D-glucuronate(3-) [cytoplasm] + UMP(2-) [endoplasmic reticulum]
   Genes: HGNC:20800

55. UDP-Glc endoplasmic reticulum transport via CMP antiport
   UDP-D-glucose(2-) [cytoplasm] + UMP(2-) [endoplasmic reticulum] ⇌ UDP-D-glucose(2-) [endoplasmic reticulum] + UMP(2-) [cytoplasm]

56. Drug/Metabolite Transporter (DMT) TCDB:2.A.7.12.7
   UDP-N-acetyl-alpha-D-glucosamine(2-) [cytoplasm] + UMP(2-) [endoplasmic reticulum] → UDP-N-acetyl-alpha-D-glucosamine(2-) [endoplasmic reticulum] + UMP(2-) [cytoplasm]
   Genes: HGNC:11023

57. Mitochondrial Carrier (MC) TCDB:2.A.29.8.3
   O-acetyl-L-carnitine [endoplasmic reticulum] + (R)-carnitine [cytoplasm] ⇌ O-acetyl-L-carnitine [cytoplasm] + (R)-carnitine [endoplasmic reticulum]
   Genes: HGNC:1421

58. Facilitated diffusion
   (R)-carnitine [cytoplasm] + O-palmitoyl-L-carnitine [endoplasmic reticulum] ⇌ (R)-carnitine [endoplasmic reticulum] + O-palmitoyl-L-carnitine [cytoplasm]

59. Facilitated diffusion
   (R)-carnitine [cytoplasm] + O-palmitoleoylcarnitine [endoplasmic reticulum] ⇌ (R)-carnitine [endoplasmic reticulum] + O-palmitoleoylcarnitine [cytoplasm]

60. Facilitated diffusion
   (R)-carnitine [cytoplasm] + O-linoelaidylcarnitine [endoplasmic reticulum] ⇌ (R)-carnitine [endoplasmic reticulum] + O-linoelaidylcarnitine [cytoplasm]

61. Utilized transport
   (R)-carnitine [endoplasmic reticulum] + linoleate [cytoplasm] ⇌ (R)-carnitine [cytoplasm] + linoleate [endoplasmic reticulum]

62. Utilized transport
   (R)-carnitine [endoplasmic reticulum] + palmitoleate [cytoplasm] ⇌ (R)-carnitine [cytoplasm] + palmitoleate [endoplasmic reticulum]